One subsystem of 1852374.3 (emmamglass/ProbioticsAndWomensHealth), a genome-scale metabolic model of Ezakiella massiliensis: 3 reactions and 4 genes.
The model file names no subsystems; reactions are grouped by the subsystem or pathway that their identifiers have in BiGG, VMH, KEGG or MetaCyc, so a group may be only a fragment of its pathway.
Identifiers like eat:EAT1b_2511 are KEGG genes, often of other species, which seem to stand in for this genome's matching genes.

reaction | equation | compartment | EC | gene rule | PMID
5-amino-6-(5-phosphoribitylamino)uracil phosphatase | 5-Amino-6--5-phosphoribitylaminouracil + H2O => 4--1-D-Ribitylamino-5-aminouracil + Phosphate | cytosol | 3.1.3.-, 3.1.3.104 | eat:EAT1b_2511 or ptl:AOT13_15145 | -
ATP:riboflavin 5'-phosphotransferase | ATP + Riboflavin <=> ADP + FMN | cytosol | 2.7.1.26 | sbr:SY1_23010 or pmic:NW74_02170 | -
ATP:FMN adenylyltransferase | ATP + FMN => PPi + FAD | cytosol | 2.7.7.2 | sbr:SY1_23010 or pmic:NW74_02170 | -

Subsystem: Riboflavin metabolism